Histidine metabolism in an organism or community that the file does not name
Subsystem of 1121114.32.PATRIC.KEGGprot.bhi (csbl/cdifficile_diet_interactions), a genome-scale metabolic model of an organism or community that the file does not name. It holds 15 reactions and 27 genes.
The model file names no subsystems; reactions are grouped by the subsystem or pathway that their identifiers have in BiGG, VMH, KEGG or MetaCyc, so a group may be only a fragment of its pathway.
The model names genes by KEGG entries, such as bpro:PMF13cell1_03207. These are probably homologs, not this organism's own genes.

- 4-Imidazolone-5-propanoate <=> Urocanate + H2O in the cytosol. 4,5-Dihydro-4-oxo-5-imidazolepropanoate hydro-lyase (EC 4.2.1.49), encoded by bpro:PMF13cell1_03207 or bpro:PMF13cell1_03177 or byl:A4V09_01955.
- H2O + 4-Imidazolone-5-propanoate => N-Formimino-L-glutamate in the cytosol. 4-imidazolone-5-propanoate amidohydrolase (EC 3.5.2.7), encoded by nth:Nther_2817 or phar:NCTC13077_00288 or bpro:PMF13cell1_03208.
- 5-Formiminotetrahydrofolate + L-Glutamate <=> Tetrahydrofolate + N-Formimino-L-glutamate in the cytosol. 5-Formiminotetrahydrofolate:L-glutamate N-formiminotransferase (EC 2.1.2.5), encoded by ttr:Tter_0694 or bpro:PMF13cell1_03209.
- ATP + PRPP => PPi + H+ + Phosphoribosyl-ATP in the cytosol. Phosphoribosyladenosine Triphosphate:Pyrophosphate Phosphoribosyltransferase (EC 2.4.2.17), encoded by bpro:PMF13cell1_01211 or bpro:PMF13cell1_01212.
- Phosphoribosyl-ATP + H2O => Phosphoribosyl-AMP + PPi + 2 H+ in the cytosol. Phosphoribosyl-Atp Pyrophosphatase (EC 3.6.1.31), encoded by bpro:PMF13cell1_01204.
- H2O + Phosphoribosyl-AMP <=> phosphoribosylformiminoaicar-phosphate in the cytosol. 1-(5-phospho-D-ribosyl)-AMP 1,6-hydrolase (EC 3.5.4.19), encoded by bpro:PMF13cell1_01205.
- phosphoribosylformiminoaicar-phosphate <=> phosphoribulosylformimino-AICAR-phosphate in the cytosol. 1-(5-Phosphoribosyl)-5-[(5-Phosphoribosylamino)Methylideneamino]Imidazole-4-Carboxamide Ketol-Isomerase (EC 5.3.1.16), encoded by bpro:PMF13cell1_01207.
- phosphoribulosylformimino-AICAR-phosphate + L-Glutamine => D-erythro-imidazol-glycerol-phosphate + L-Glutamate + H+ + AICAR in the cytosol. GLUTAMIDOTRANS-RXN (EC 2.4.2.-, 4.1.3.-, 4.3.2.10), encoded by bpro:PMF13cell1_01206 or bpro:PMF13cell1_01208.
- L-Glutamate + imidazole acetol-phosphate <=> 2-Oxoglutarate + L-histidinol-phosphate in the cytosol. 5-Amino-2-oxopentanoate:2-oxoglutarate aminotransferase (EC 2.6.1.9), encoded by bpro:PMF13cell1_01210.
- L-histidinol-phosphate + H2O => L-Histidinol + Phosphate in the cytosol. HISTIDPHOS-RXN (EC 3.1.3.15), encoded by dfg:B0537_03745 or bpro:PMF13cell1_04668.
- NAD + L-Histidinol <=> NADH + H+ + L-Histidinal in the cytosol. Histidinol dehydrogenase (EC 1.1.1.23), encoded by cdf:CD630_15820.
- L-Histidinal + H2O + NAD <=> L-Histidine + NADH + 2 H+ in the cytosol. Histidinal dehydrogenase (EC 1.1.1.23), encoded by cdf:CD630_15820.
- L-Histidine => Urocanate + NH3 in the cytosol. L-Histidine Ammonia-Lyase (Urocanate-Forming) (EC 4.3.1.3), encoded by bpro:PMF13cell1_05528 or bpro:PMF13cell1_02167 or bpro:PMF13cell1_03172 or bpro:PMF13cell1_03191 or bpro:PMF13cell1_03198 or byl:A4V09_01970.
- D-erythro-imidazol-glycerol-phosphate => imidazole acetol-phosphate + H2O in the cytosol. D-erythro-1-(Imidazol-4-yl)glycerol 3-phosphate hydro-lyase (EC 4.2.1.19), encoded by bpro:PMF13cell1_01209.
- Imidazole acetaldehyde + H2O + NAD <=> 4-Imidazoleacetate + NADH + 2 H+ in the cytosol. Imidazole acetaldehyde:NAD+ oxidoreductase (EC 1.2.1.3), encoded by byl:A4V09_09965.

Genes: bpro:PMF13cell1_03207, bpro:PMF13cell1_03177, byl:A4V09_01955, nth:Nther_2817, phar:NCTC13077_00288, bpro:PMF13cell1_03208, ttr:Tter_0694, bpro:PMF13cell1_03209, dfg:B0537_03745, bpro:PMF13cell1_04668, cdf:CD630_15820, bpro:PMF13cell1_05528, bpro:PMF13cell1_02167, bpro:PMF13cell1_03172, bpro:PMF13cell1_03191, bpro:PMF13cell1_03198, byl:A4V09_01970, bpro:PMF13cell1_01206, bpro:PMF13cell1_01208, bpro:PMF13cell1_01204, bpro:PMF13cell1_01205, bpro:PMF13cell1_01209, bpro:PMF13cell1_01211, bpro:PMF13cell1_01212, bpro:PMF13cell1_01207, byl:A4V09_09965, bpro:PMF13cell1_01210